Pathway: Teichoic acid biosynthesis - Acinetobacter baumannii AYE
KEGG pathway aby00552
Organism: Acinetobacter baumannii AYE (Prokaryotes > Bacteria > other Gammaproteobacteria > Acinetobacter)
Projected from a reference pathway through KEGG orthologs, so not all of it need apply to this organism.
Class: Metabolism > Glycan biosynthesis and metabolism

Reactions:
* di-trans,poly-cis-Undecaprenyl diphosphate => di-trans,poly-cis-Undecaprenyl phosphate. di-trans,poly-cis-Undecaprenyl diphosphate + H2O <=> di-trans,poly-cis-Undecaprenyl phosphate + Orthophosphate (R05627, EC 3.6.1.27). Catalysed by undecaprenyl-diphosphatase: uppP (ABAYE0716); undecaprenyl-diphosphatase: ABAYE3269, conserved hypothetical protein (ABAYE3879).
